One subsystem of AGORA2 Enterococcus faecium E2071, a genome-scale metabolic model of Enterococcus faecium E2071, version 2.01: 6 reactions.

1. Cobinamide adenyltransferase, EC 2.5.1.17
   ATP + Cobinamide + H+ ⇌ Adenosyl cobinamide + triphosphate(5-)  (cytosol)

2. Adenosyl cobinamide kinase, EC 2.7.1.156
   Adenosyl cobinamide + ATP → Adenosyl cobinamide phosphate + ADP + H+  (cytosol)

3. Adenosyl cobinamide phosphate guanyltransferase, EC 2.7.1.156
   Adenosyl cobinamide phosphate + GTP + H+ → Adenosine-GDP-cobinamide + Diphosphate  (cytosol)

4. Adenosylcobalamin 5-phosphate synthase, EC 3.1.3.73
   Adenosine-GDP-cobinamide + N1-(alpha-D-ribosyl)-5,6-dimethylbenzimidazole → Adenosylcobalamin + GMP + H+  (cytosol)

5. Oxygen Independent coproporphyrinogen-III oxidase, EC 1.3.99.22
   2 S-Adenosyl-L-methionine + Coproporphyrinogen III → 2 CO2 + 2 5-Deoxyadenosine + 2 L-methionine + Protoporphyrinogen IX  (cytosol)

6. alpha-ribazole 5-phosphate phosphatase, EC 3.1.3.-
   N1-(5-Phospho-alpha-D-ribosyl)-5,6-dimethylbenzimidazole + H2O → phosphate + N1-(alpha-D-ribosyl)-5,6-dimethylbenzimidazole  (cytosol)

Subsystem: Vitamin B12 metabolism